Lactobacillus_plantarum_WCFS1_SEED_model (yw595/SEED): Phenylalanine and Tyrosine Branches from Chorismate
Organism: Lactiplantibacillus plantarum WCFS1
4 reactions and 2 genes.

reaction | equation | compartment | EC | gene rule | PMID
L-Aspartate:2-oxoglutarate aminotransferase | Oxaloacetate + Pretyrosine <-> L-Aspartate + Prephenate | cytosol | 2.6.1.57 | peg.2113 | -
Prephenate:NADP+ oxidoreductase(decarboxylating) | NADP + Prephenate -> NADPH + CO2 + p-hydroxyphenylpyruvate | cytosol | 1.3.1.13 | peg.1693 | -
L-Tyrosine:2-oxoglutarate aminotransferase | 2-Oxoglutarate + L-Tyrosine <-> L-Glutamate + p-hydroxyphenylpyruvate | cytosol | 2.6.1.1, 2.6.1.9 | peg.2113 | -
L-Phenylalanine:2-oxoglutarate aminotransferase | 2-Oxoglutarate + L-Phenylalanine <-> L-Glutamate + Phenylpyruvate | cytosol | 2.6.1.1, 2.6.1.9 | peg.2113 | -